Path2Models BMID000000141581: Terpenoid backbone biosynthesis
Organism: Methanothermobacter thermautotrophicus (strain ATCC 29096 / DSM 1053 / JCM 10044 / NBRC 100330 / Delta H)
10 reactions and 7 genes.
The model assigns no subsystems; reactions are grouped by the KEGG pathway of their KEGG reaction, so a group may be only a fragment of its pathway. Arrows are two-way because the pipeline did not curate directions.

1. acetyl-CoA:acetoacetyl-CoA C-acetyltransferase (thioester-hydrolysing, carboxymethyl-forming) (MNXR2982_i), EC 2.3.3.10, 4.1.3.5
   H(+) + CoA + (3S)-3-hydroxy-3-methylglutaryl-CoA(5-) ⇌ acetoacetyl-CoA(4-) + H2O + acetyl-CoA(4-)  (intracellular)
   Genes: MTH_RS03720

2. Acetyl-CoA:acetyl-CoA C-acetyltransferase (MNXR341_i), EC 2.3.1.16, 2.3.1.9
   CoA + acetoacetyl-CoA(4-) ⇌ 2 acetyl-CoA(4-)  (intracellular)
   Genes: MTH_RS03725

3. ATP:(R)-mevalonate 5-phosphotransferase (MNXR3507_i), EC 2.7.1.36
   H(+) + (R)-5-phosphonatomevalonate(3-) + ADP ⇌ ATP + (R)-mevalonate  (intracellular)
   Genes: mvk

4. (R)-Mevalonate:NADP+ oxidoreductase (CoA acylating) (MNXR2981_i), EC 1.1.1.34
   2 H(+) + (3S)-3-hydroxy-3-methylglutaryl-CoA(5-) + 2 NADPH ⇌ CoA + (R)-mevalonate + 2 NADP(+)  (intracellular)
   Genes: hmgA

5. (R)-Mevalonate:NAD+ oxidoreductase (CoA-acetylating) (MNXR14942_i), EC 1.1.1.88
   2 H(+) + 2 NADH(2-) + (3S)-3-hydroxy-3-methylglutaryl-CoA(5-) ⇌ CoA + (R)-mevalonate + 2 NAD(+)  (intracellular)
   Genes: hmgA

6. Isopentenyl-diphosphate delta3-delta2-isomerase (MNXR55657_i), EC 5.3.3.2
   Dimethylallyl diphosphate ⇌ Isopentenyl diphosphate  (intracellular)
   Genes: fni

7. GPPSYN-RXN (MNXR55238_i), EC 2.5.1.1, 2.5.1.10, 2.5.1.29
   Dimethylallyl diphosphate + Isopentenyl diphosphate ⇌ Geranyl diphosphate + diphosphate(3-)  (intracellular)
   Genes: idsA

8. Geranyl-diphosphate:isopentenyl-diphosphate geranyltrans-transferase (MNXR55607_i), EC 2.5.1.1, 2.5.1.10, 2.5.1.29
   Geranyl diphosphate + Isopentenyl diphosphate ⇌ diphosphate(3-) + Farnesyl diphosphate  (intracellular)
   Genes: idsA

9. trans,trans-Farnesyl-diphosphate:isopentenyl-diphosphate farnesyltranstransferase (MNXR55435_i), EC 2.5.1.29
   Farnesyl diphosphate + Isopentenyl diphosphate ⇌ diphosphate(3-) + Geranylgeranyl diphosphate  (intracellular)
   Genes: idsA

10. geranylgeranyl-diphosphate:isopentenyl-diphosphate cistransferase (adding 7 isopentenyl units) (MNXR57412_i), EC 2.5.1.89
   H(+) + Geranylgeranyl diphosphate + 7 Isopentenyl diphosphate ⇌ 7 diphosphate(3-) + tritrans,heptacis-undecaprenyl diphosphate  (intracellular)
   Genes: uppS

Genes: MTH_RS03725, MTH_RS03720, mvk, hmgA, fni, idsA, uppS